C_beijerinckii_791 (DriesClose/Validation-PaRMMoSaHN): glucosinolate biosynthesis from dihomomethionine
Organism: an organism or community that the file does not name
7 reactions and 7 genes.

1. L-Cysteine hydrogen-sulfide-lyase (deaminating; pyruvate-forming), EC 4.4.1.1, 4.2.1.15
   H2O + L-Cysteine -> H+ + Pyruvate + NH3 + H2S  (cytosol)
   Genes: HFBJIN_01355 or HFBJIN_01360 or HFBJIN_03310 or HFBJIN_03375 or HFBJIN_03410 or HFBJIN_04290 or HFBJIN_18215

2. L-Cystine L-Cysteine-lyase (deaminating), EC 4.4.1.1, 4.2.1.15
   H2O + L-Cystine <-> Pyruvate + NH3 + Thiocysteine  (cytosol)
   Genes: HFBJIN_01355 or HFBJIN_01360 or HFBJIN_03310 or HFBJIN_03375 or HFBJIN_03410 or HFBJIN_04290 or HFBJIN_18215

3. Cystathionine L-homocysteine-lyase (deaminating), EC 4.4.1.13, 4.4.1.6, 4.4.1.8
   H2O + Cystathionine -> Pyruvate + NH3 + Homocysteine  (cytosol)
   Genes: HFBJIN_01355 or HFBJIN_01360 or HFBJIN_03310 or HFBJIN_03410 or HFBJIN_04290

4. Selenocystathionine L-homocysteine-lyase (deaminating), EC 4.4.1.13, 4.4.1.6, 4.4.1.8
   H2O + Selenocystathionine -> Pyruvate + NH3 + Selenohomocysteine  (cytosol)
   Genes: HFBJIN_01355 or HFBJIN_01360 or HFBJIN_03310 or HFBJIN_03410 or HFBJIN_04290

5. S-Alkyl-L-cysteine alkylthiol-lyase (deaminating), EC 4.4.1.13, 4.4.1.6, 4.4.1.8
   H2O + H+ + S-Alkyl-L-cysteine -> Pyruvate + NH3 + Alkyl thiol  (cytosol)
   Genes: HFBJIN_01355 or HFBJIN_01360 or HFBJIN_03310 or HFBJIN_03410 or HFBJIN_04290

6. RS-CH2-CH(NH3+)COO- thiol-lyase (deaminating), EC 4.4.1.13, 4.4.1.6, 4.4.1.8
   H2O + H+ + S-Aryl-L-cysteine -> Pyruvate + NH3 + RSH  (cytosol)
   Genes: HFBJIN_01355 or HFBJIN_01360 or HFBJIN_03310 or HFBJIN_03410 or HFBJIN_04290

7. L-cystathionine L-homocysteine-lyase (deaminating; pyruvate-forming), EC 4.4.1.13, 4.4.1.6, 4.4.1.8
   H2O + (2R)-2-azaniumyl-4-{[(2R)-2-azaniumyl-2-carboxylatoethyl]sulfanyl}butanoate -> Pyruvate + NH3 + Homocysteine  (cytosol)
   Genes: HFBJIN_01355 or HFBJIN_01360 or HFBJIN_03310 or HFBJIN_03410 or HFBJIN_04290

Genes: HFBJIN_01355, HFBJIN_01360, HFBJIN_03310, HFBJIN_03375, HFBJIN_03410, HFBJIN_04290, HFBJIN_18215